AGORA2 Lactobacillus kunkeei EFB6: Squalene and cholesterol synthesis
Organism: Lactobacillus kunkeei EFB6
5 reactions and 5 genes.
Reactions are grouped by the subsystem they have in other AGORA2 strains.

1. Hydroxymethylglutaryl CoA synthase, EC 2.3.3.10
   Coenzyme A + proton + Hydroxymethylglutaryl-CoA ⇌ Acetoacetyl-CoA + Acetyl-CoA + Water  (cytoplasm)
   Genes: LAKU_RS04430

2. Mevalonate Kinase (ATP) Cytosol
   ATP + (R)-mevalonate → (R)-5-phosphonatomevalonate(3-) + ADP + proton  (cytoplasm)
   Genes: LAKU_RS00275

3. Phosphomevalonate Kinase, Cytosol
   (R)-5-phosphonatomevalonate(3-) + ATP → (R)-5-Diphosphomevalonate + ADP  (cytoplasm)
   Genes: LAKU_RS00265

4. Diphosphomevalonate Decarboxylase, Cytosol
   (R)-5-Diphosphomevalonate + ATP → ADP + Carbon dioxide + Isopentenyl diphosphate + hydrogenphosphate  (cytoplasm)
   Genes: LAKU_RS00270

5. Isopentenyl-Diphosphate D-Isomerase, EC 5.3.3.2
   Isopentenyl diphosphate ⇌ Dimethylallyl diphosphate  (cytoplasm)
   Genes: LAKU_RS00260

Genes: LAKU_RS00270, LAKU_RS04430, LAKU_RS00260, LAKU_RS00275, LAKU_RS00265